A KEGG organism pathway
Organism: Acinetobacter baumannii AB5075-UW (Prokaryotes > Bacteria > other Gammaproteobacteria > Acinetobacter)
The steps and any description are KEGG's general ones. This genome's genes are matched to them by orthology.

Reaction sequence 1 (genes listed for only part of it)
(1) L-Glutamate => 4-Aminobutanoate. Reaction R00261. No gene is listed for this step.
(2) 4-Aminobutanoate <=> Succinate semialdehyde. 4-Aminobutanoate + 2-Oxoglutarate <=> Succinate semialdehyde + L-Glutamate (R01648, EC 2.6.1.19). Catalysed by 4-aminobutyrate aminotransferase: gabT (ABUW_0203).
(3) Succinate semialdehyde => Succinate. Succinate semialdehyde + NAD+ + H2O <=> Succinate + NADH + H+ (R00713, EC 1.2.1.16). Catalysed by succinate-semialdehyde dehydrogenase / glutarate-semialdehyde dehydrogenase: gabD1 (ABUW_0204), gabD2 (ABUW_2492), gabD3 (ABUW_3073). Alternatively: Succinate semialdehyde + NADP+ + H2O <=> Succinate + NADPH + H+ (R00714, EC 1.2.1.16, 1.2.1.79). Catalysed by succinate-semialdehyde dehydrogenase / glutarate-semialdehyde dehydrogenase: gabD1, gabD2, gabD3.

Further reactions
  L-Glutamate <=> Ammonia + 2-Oxoglutarate. L-Glutamate + NAD+ + H2O <=> 2-Oxoglutarate + Ammonia + NADH + H+ (R00243, EC 1.4.1.3). Catalysed by glutamate dehydrogenase (NAD(P)+): gdh (ABUW_0350).
  L-Glutamate <=> Ammonia + 2-Oxoglutarate. L-Glutamate + NADP+ + H2O <=> 2-Oxoglutarate + Ammonia + NADPH + H+ (R00248, EC 1.4.1.13, 1.4.1.3, 1.4.1.4). Catalysed by glutamate dehydrogenase (NAD(P)+): gdh; glutamate dehydrogenase (NADP+): gdhA (ABUW_2869); glutamate synthase (NADPH) large chain: gltB (ABUW_0298); glutamate synthase (NADPH) small chain: gltD (ABUW_0299).
  L-Glutamine + 2-Oxoglutarate => L-Glutamate. 2 L-Glutamate + NADP+ <=> L-Glutamine + 2-Oxoglutarate + NADPH + H+ (R00114, EC 1.4.1.13). Catalysed by glutamate synthase (NADPH) large chain: gltB; glutamate synthase (NADPH) small chain: gltD.
  L-Glutamate => L-Glutamine. ATP + L-Glutamate + Ammonia <=> ADP + Orthophosphate + L-Glutamine (R00253, EC 6.3.1.2). Catalysed by glutamine synthetase: glnA (ABUW_1207).
  L-Glutamine => Ammonia + L-Glutamate. L-Glutamine + H2O <=> L-Glutamate + Ammonia (R00256, EC 3.5.1.2, 3.5.1.38, 6.3.5.5). Catalysed by glutaminase: ABUW_2936; carbamoyl-phosphate synthase large subunit: carB (ABUW_0893); carbamoyl-phosphate synthase small subunit: carA (ABUW_0894); glutamin-(asparagin-)ase: aspQ (ABUW_2359).
  L-Glutamine => Carbamoyl phosphate. 2 ATP + L-Glutamine + HCO3- + H2O <=> 2 ADP + Orthophosphate + L-Glutamate + Carbamoyl phosphate (R00575, EC 6.3.5.5). Catalysed by carbamoyl-phosphate synthase large subunit: carB; carbamoyl-phosphate synthase small subunit: carA.
  L-Glutamine => D-Glucosamine 6-phosphate. L-Glutamine + D-Fructose 6-phosphate <=> L-Glutamate + D-Glucosamine 6-phosphate (R00768, EC 2.6.1.16). Catalysed by glutamine---fructose-6-phosphate transaminase (isomerizing): glmS (ABUW_0089).
  L-Glutamine => 5-Phosphoribosylamine. 5-Phosphoribosylamine + Diphosphate + L-Glutamate <=> L-Glutamine + 5-Phospho-alpha-D-ribose 1-diphosphate + H2O (R01072, EC 2.4.2.14). Catalysed by amidophosphoribosyltransferase: purF (ABUW_1446).
  (S)-1-Pyrroline-5-carboxylate <=> L-Glutamate. (S)-1-Pyrroline-5-carboxylate + NAD+ + 2 H2O <=> L-Glutamate + NADH + H+ (R00707, EC 1.2.1.88). Catalysed by RHH-type transcriptional regulator, proline utilization regulon repressor / proline dehydrogenase / delta 1-pyrroline-5-carboxylate dehydrogenase: putA (ABUW_2287).
  (S)-1-Pyrroline-5-carboxylate <=> L-Glutamate. (S)-1-Pyrroline-5-carboxylate + NADP+ + 2 H2O <=> L-Glutamate + NADPH + H+ (R00708, EC 1.2.1.88). Catalysed by RHH-type transcriptional regulator, proline utilization regulon repressor / proline dehydrogenase / delta 1-pyrroline-5-carboxylate dehydrogenase: putA.
  L-Alanine <=> Pyruvate. L-Alanine + 2-Oxoglutarate <=> Pyruvate + L-Glutamate (R00258, EC 2.6.1.2). Catalysed by alanine-synthesizing transaminase: ABUW_2357.
  L-Aspartate <=> Oxaloacetate. L-Aspartate + 2-Oxoglutarate <=> Oxaloacetate + L-Glutamate (R00355, EC 2.6.1.1). Catalysed by aspartate aminotransferase: aspC (ABUW_1043).
  L-Aspartate => Oxaloacetate. L-Aspartate + H2O + Oxygen <=> Oxaloacetate + Ammonia + Hydrogen peroxide (R00357, EC 1.4.3.16). Catalysed by L-aspartate oxidase: nadB (ABUW_1026).
  L-Asparagine => L-Aspartate. L-Asparagine + H2O <=> L-Aspartate + Ammonia (R00485, EC 3.5.1.1, 3.5.1.38). Catalysed by L-asparaginase: ABUW_3454; glutamin-(asparagin-)ase: aspQ.
  L-Aspartate => Fumarate. L-Aspartate <=> Fumarate + Ammonia (R00490, EC 4.3.1.1). Catalysed by aspartate ammonia-lyase: aspA (ABUW_2104).
  L-Aspartate => N6-(1,2-Dicarboxyethyl)-AMP. GTP + IMP + L-Aspartate <=> GDP + Orthophosphate + N6-(1,2-Dicarboxyethyl)-AMP (R01135, EC 6.3.4.4). Catalysed by adenylosuccinate synthase: purA (ABUW_2745).
  N6-(1,2-Dicarboxyethyl)-AMP => Fumarate. N6-(1,2-Dicarboxyethyl)-AMP <=> Fumarate + AMP (R01083, EC 4.3.2.2). Catalysed by adenylosuccinate lyase: purB (ABUW_1122).
  L-Aspartate => N-Carbamoyl-L-aspartate. Carbamoyl phosphate + L-Aspartate <=> Orthophosphate + N-Carbamoyl-L-aspartate (R01397, EC 2.1.3.2). Catalysed by aspartate carbamoyltransferase catalytic subunit: pyrB (ABUW_2732).
  L-Aspartate => N-(L-Arginino)succinate. ATP + L-Citrulline + L-Aspartate <=> AMP + Diphosphate + N-(L-Arginino)succinate (R01954, EC 6.3.4.5). Catalysed by argininosuccinate synthase: argG (ABUW_2823).
  N-(L-Arginino)succinate => Fumarate. N-(L-Arginino)succinate <=> Fumarate + L-Arginine (R01086, EC 4.3.2.1). Catalysed by argininosuccinate lyase: argH (ABUW_3617).

Name of this pathway: Alanine, aspartate and glutamate metabolism - Acinetobacter baumannii AB5075-UW
KEGG pathway aban00250
Class: Metabolism > Amino acid metabolism
